iNJ661m_SBML_xml (wbryant/incognito): Histidine Metabolism
Organism: Mycobacterium tuberculosis H37Rv
10 reactions and 10 genes.

reaction | equation | compartment | EC | gene rule | PMID
ATP phosphoribosyltransferase | ATP + 5-Phospho-alpha-D-ribose-1-diphosphate → Diphosphate + 1-5-Phosphoribosyl-ATP | cytoplasm | 2.4.2.17 | hisG | -
phosphoribosyl ATP pyrophosphatase | H2O + 1-5-Phosphoribosyl-ATP → H + Diphosphate + 1-5-Phosphoribosyl-AMP | cytoplasm | 3.6.1.31 | hisE | -
phosphoribosyl AMP cyclohydrolase | H2O + 1-5-Phosphoribosyl-AMP → 1-5-Phosphoribosyl-5-5-phosphoribosylamino-methylideneaminoimidazole-4-carboxamide | cytoplasm | 3.5.4.19 | hisI | -
1 5 phosphoribosyl 5 5 phosphoribosylamino methylideneamino imidazole 4 carboxamide isomerase irreversible | 1-5-Phosphoribosyl-5-5-phosphoribosylamino-methylideneaminoimidazole-4-carboxamide → 5-5-phospho-1-deoxyribulos-1-ylamino-methylideneamino-1-5-phosphoribosyl-imidazole-4-carboxamide | cytoplasm | - | hisA | -
Imidazole glycerol 3 phosphate synthase | L-Glutamine + 5-5-phospho-1-deoxyribulos-1-ylamino-methylideneamino-1-5-phosphoribosyl-imidazole-4-carboxamide → 5-Amino-1-5-Phospho-D-ribosyl-imidazole-4-carboxamide + D-erythro-1-Imidazol-4-yl-glycerol-3-phosphate + L-Glutamate + H | cytoplasm | 2.4.2.-, 4.1.3.-, 4.3.2. | hisF | -
imidazoleglycerol phosphate dehydratase | D-erythro-1-Imidazol-4-yl-glycerol-3-phosphate → H2O + 3-Imidazol-4-yl-2-oxopropyl-phosphate | cytoplasm | 4.2.1.19 | hisB | -
histidinol phosphate transaminase | L-Glutamate + 3-Imidazol-4-yl-2-oxopropyl-phosphate → 2-Oxoglutarate + L-Histidinol-phosphate | cytoplasm | 2.6.1.9 | hisC1 or cobC or hisC2 | -
histidinol phosphatase | H2O + L-Histidinol-phosphate → L-Histidinol + Phosphate | cytoplasm | 3.1.3.15 | - | -
histidinol dehydrogenase | H2O + L-Histidinol + 2 Nicotinamide-adenine-dinucleotide → 3 H + L-Histidine + 2 Nicotinamide-adenine-dinucleotide-reduced | cytoplasm | 1.1.1.23 | hisD | -
phosphoribosylanthranilate isomerase irreversible | N-5-Phospho-D-ribosyl-anthranilate → 1-2-Carboxyphenylamino-1-deoxy-D-ribulose-5-phosphate | cytoplasm | 5.3.1.24 | hisA | -

Genes: hisG, hisD, hisC1, cobC, hisC2, hisF, hisB, hisA, hisI, hisE